Glycolysis/gluconeogenesis in Staphylococcus aureus M0173
Subsystem of AGORA2 Staphylococcus aureus M0173, a genome-scale metabolic model of Staphylococcus aureus M0173, version 2.01. It holds 33 reactions and 33 genes.

reaction | equation | compartment | EC | gene rule | PMID
6-phospho-beta-glucosidase | H2O + Salicin 6-phosphate => 2-(Hydroxymethyl)phenol + D-Glucose 6-phosphate | cytosol | 3.2.1.86 | SWU_RS09645 | -
alpha-D-Glucose 6-phosphate ketol-isomerase | D-Glucose 6-phosphate <=> beta-D-glucose 6-phosphate | cytosol | 5.3.1.9 | SWU_RS12810 | -
beta-D-Glucose 6-phosphate ketol-isomerase | beta-D-glucose 6-phosphate <=> D-Fructose 6-phosphate | cytosol | 5.3.1.9 | SWU_RS12810 | -
Phosphofructokinase | ATP + D-Fructose 6-phosphate => ADP + D-Fructose 1,6-bisphosphate + H+ | cytosol | 2.7.1.11 | 1157013.3.2488_22.peg | -
Fructose-Bisphosphate Aldolase | D-Fructose 1,6-bisphosphate <=> Dihydroxyacetone phosphate + Glyceraldehyde 3-phosphate | cytosol | 4.1.2.13 | 1157013.3.289_5.peg or 1157013.3.766_4.peg | -
Triose-Phosphate Isomerase | Dihydroxyacetone phosphate <=> Glyceraldehyde 3-phosphate | cytosol | 5.3.1.1 | 1157013.3.1611_45.peg | -
Glyceraldehyde-3-Phosphate Dehydrogenase | Glyceraldehyde 3-phosphate + NAD+ + phosphate <=> 3-Phospho-D-glyceroyl phosphate + H+ + NADH | cytosol | 1.2.1.12, 1.2.1.59 | - | -
Acylphosphatase | 3-Phospho-D-glyceroyl phosphate + H2O => 3-Phospho-D-glycerate + H+ + phosphate | cytosol | 3.6.1.7 | SWU_RS14990 | -
Phosphoglycerate Kinase | 3-Phospho-D-glycerate + ATP <=> 3-Phospho-D-glyceroyl phosphate + ADP | cytosol | 2.7.2.3 | 1157013.3.1610_30.peg | -
D-Glyceraldehyde-3-phosphate:NADP+ oxidoreductase(phosphorylating) | Glyceraldehyde 3-phosphate + NADP+ + phosphate <=> 3-Phospho-D-glyceroyl phosphate + H+ + NADPH | cytosol | 1.2.1.13, 1.2.1.59 | 1157013.3.105_12.peg or 1157013.3.2477_15.peg | -
Phosphoglycerate Mutase | D-Glycerate 2-phosphate <=> 3-Phospho-D-glycerate | cytosol | 5.4.2.1, 5.4.2.11, 5.4.2.12 | 1157013.3.1612_34.peg or 1157013.3.579_33.peg | -
Fructose-Bisphosphatase | D-Fructose 1,6-bisphosphate + H2O => D-Fructose 6-phosphate + phosphate | cytosol | 3.1.3.11 | 1157013.3.675_9.peg | -
Glucose-6-Phosphate Isomerase | D-Glucose 6-phosphate <=> D-Fructose 6-phosphate | cytosol | 5.3.1.9 | 1157013.3.1751_27.peg | -
Phosphoglucomutase | D-Glucose 1-phosphate <=> D-Glucose 6-phosphate | cytosol | 5.4.2.2, 5.4.2.5, 5.4.2.8 | - | -
Salicin 6 phosphate glucohydrolase | H2O + Salicin 6-phosphate => 2-(Hydroxymethyl)phenol + beta-D-glucose 6-phosphate | cytosol | 3.2.1.86 | SWU_RS09645 | -
Arbutin 6-phosphate glucohydrolase | Arbutin 6-phosphate + H2O => D-Glucose 6-phosphate + Hydroquinone | cytosol | 3.2.1.86 | SWU_RS09645 | -
Arbutin 6-phosphate glucohydrolase | Arbutin 6-phosphate + H2O => beta-D-glucose 6-phosphate + Hydroquinone | cytosol | 3.2.1.86 | SWU_RS09645 | -
alcohol dehydrogenase (ethanol) | Ethanol + NAD+ <=> Acetaldehyde + H+ + NADH | cytosol | 1.1.1.1, 1.1.1.71 | SWU_RS11280 or SWU_RS09065 | -
Aldehyde Dehydrogenase (Acetaldehyde, NAD) | Acetaldehyde + H2O + NAD+ => Acetate + 2 H+ + NADH | cytosol | 1.2.1.3, 1.2.1.5 | SWU_RS05505 or SWU_RS04610 | -
Acetyl Coenzyme A Synthetase | Acetate + ATP + CoA => Acetyl-CoA + AMP + Diphosphate | cytosol | 6.2.1.1 | SWU_RS16555 | -
pyruvate dehydrogenase (dihydrolipoamide) reversible | S-Acetyldihydrolipoamide + CoA <=> Acetyl-CoA + dihydrolipoamide | cytosol | 2.3.1.12 | SWU_RS13450 | -
pyruvate dehydrogenase (dihydrolipoamide dehydrogenase) | dihydrolipoamide + NAD+ => H+ + lipoamide + NADH | cytosol | 1.8.1.4 | SWU_RS15540 or SWU_RS13455 or SWU_RS11225 | -
Thiamin diphosphate carboxylase | Acetaldehyde + Thiamine diphosphate <=> Hydroxy ethyl Thiamin diphosphate | cytosol | - | SWU_RS09260 | -
aldehyde dehydrogenase D glyceraldehyde NAD | D-Glyceraldehyde + H2O + NAD+ => D-glycerate + 2 H+ + NADH | cytosol | - | SWU_RS04610 or SWU_RS05505 | -
6-phospho-beta-glucosidase | 6-Phospho-beta-D-glucosyl-(1,4)-D-glucose + H2O => D-Glucose 6-phosphate + D-glucose | cytosol | 3.2.1.86 | SWU_RS09645 | -
aldose 1-epimerase (glucose), reversible | beta D-glucose <=> D-glucose | cytosol | 5.1.3.3 | SWU_RS06565 | -
Hexokinase (D-Glucose:ATP) | ATP + D-glucose => ADP + D-Glucose 6-phosphate + H+ | cytosol | 2.7.1.1, 2.7.1.2 | SWU_RS15680 | -
Enolase | D-Glycerate 2-phosphate <=> H2O + Phosphoenolpyruvate | cytosol | 4.2.1.11 | 1157013.3.1613_3.peg | -
Pyruvate Kinase | ADP + H+ + Phosphoenolpyruvate => ATP + Pyruvate | cytosol | 2.7.1.40 | 1157013.3.2487_36.peg | -
L-Lactate Dehydrogenase | L-lactate + NAD+ <=> H+ + NADH + Pyruvate | cytosol | 1.1.1.27 | SWU_RS07860 or SWU_RS09520 | -
fructose-1-phosphate kinase | ATP + D-Fructose 1-phosphate => ADP + D-Fructose 1,6-bisphosphate + H+ | cytosol | 2.7.1.56 | SWU_RS05875 and SWU_RS11745 | -
ATPD-glucose 6-phosphotransferase | ATP + beta D-glucose => ADP + beta-D-glucose 6-phosphate + H+ | cytosol | 2.7.1.1 | SWU_RS15680 | -
Phosphofructokinase | ATP + D-Tagatose 6-phosphate => ADP + H+ + D-Tagatose 1,6-biphosphate | cytosol | 2.7.1.11 | (SWU_RS05875 and SWU_RS11745) or SWU_RS16385 | -